Pathway: Cationic antimicrobial peptide (CAMP) resistance - Bradyrhizobium sp. ORS 285
KEGG pathway bro01503
Organism: Bradyrhizobium sp. ORS 285 (Prokaryotes > Bacteria > Alphaproteobacteria > Bradyrhizobium)
Genes are placed on KEGG's reference pathway by orthology. The organism may not use every step.
Class: Human Diseases > Drug resistance: antimicrobial

Interactions and regulation (reference wiring, genes placed by orthology):
- Key: -> activation, -| inhibition, => induced expression, =| repressed expression, --- binding, -+- dissociation, ..> indirect effect, -/- lost interaction, ... state change.
- BRAD285_2034 [prtC]/BRAD285_6444 [prtC] -| LL-37
- acrA/BRAD285_4955 [acrA]/BRAD285_0635 [acrA] --- mexB/BRAD285_4956 [acrB]/BRAD285_0636 [acrB]
- the complex of acrA/BRAD285_4955 [acrA]/BRAD285_0635 [acrA] + mexB/BRAD285_4956 [acrB]/BRAD285_0636 [acrB] --- BepC
- lpxA -> KDO2-lipid A

Genes:
- BRAD285_2034: conserved protein of unknown function [K01406; EC 3.4.24.40]
- BRAD285_6444: conserved exported protein of unknown function [K01406; EC 3.4.24.40]
- BRAD285_3820: putative N-acetylmuramoyl-L-alanine amidase [K01448; EC 3.5.1.28]
- BRAD285_1635: Putative Serine protease do-like precursor [K04771; EC 3.4.21.107]
- BRAD285_4589: putative serine protease do-like precursor [K04771; EC 3.4.21.107]
- degP (BRAD285_4642): Periplasmic serine endoprotease DegP [K04771; EC 3.4.21.107]
- hypothetical protein (BRAD285_3231): putative serine protease [K04771; EC 3.4.21.107]
- BRAD285_4955: putative RND efflux membrane fusion protein [K03585]
- acrA (BRAD285_4416): Multidrug efflux pump subunit AcrA [K03585]
- BRAD285_0635: Putative component of multidrug efflux pump, acrB/acrD/acrF family [K03585]
- BRAD285_4956: putative multidrug efflux transporter (RND family,AcrB/AcrD/AcrF family) [K18138]
- mexB (BRAD285_4415): Multidrug resistance protein MexB [K18138]
- BRAD285_0636: Putative component of multidrug efflux pump, acrB/acrD/acrF family [K18138]
- BepC (BRAD285_3486): Outer membrane efflux protein BepC [K12340]
- BepC (BRAD285_4670): Outer membrane efflux protein BepC [K12340]
- lpxA (BRAD285_3245): Acyl-[acyl-carrier-protein]--UDP-N-acetylglucosamine O-acyltransferase (UDP-N-acetylglucosamine acyltransferase) [K00677; EC 2.3.1.129]
